Cholesterol biosynthesis 2 in an organism or community that the file does not name
Subsystem of workspaceWorkingMsiModel25Aug (franciscozorrilla/Chalmers-iGEM2018), a genome-scale metabolic model of an organism or community that the file does not name. It holds 3 reactions.

1. HMR_1533, EC 1.3.1.72
   m01066c + m02039c + m02555c -> m02343c + m02554c

2. HMR_1558, EC 1.14.21.6
   m02039c + m02343c + m02555c + m02630c -> 2 m02040c + m02554c + m02805c

3. Cholesterol:NADP+ Delta7-Oxidoreductase, EC 1.3.1.21
   m02039c + m02555c + m02805c -> m01450c + m02554c